Galactose metabolism in Anaeromassilibacillus sp. An172
Subsystem of 1965570.0 (lanl/friendlyNets), a genome-scale metabolic model of Anaeromassilibacillus sp. An172. It holds 12 reactions and 12 genes.
The model file names no subsystems; reactions are grouped by the subsystem or pathway that their identifiers have in BiGG, VMH, KEGG or MetaCyc, so a group may be only a fragment of its pathway.

1. ATP:D-tagatose-6-phosphate 1-phosphotransferase, EC 2.7.1.11, 2.7.1.144, 2.7.1.56
   D-Tagatose 6-phosphate + ATP → D-Tagatose 1,6-biphosphate + ADP + H+  (cytosol)
   Genes: WP_087376240.1 or WP_087376475.1

2. UDPglucose 4-epimerase, EC 5.1.3.2
   UDP-glucose ⇌ UDP-galactose  (cytosol)
   Genes: WP_087377010.1

3. UDPglucose:alpha-D-galactose-1-phosphate uridylyltransferase, EC 2.7.7.12
   UDP-glucose + D-Galactose 1-phosphate ⇌ UDP-galactose + Glucose-1-phosphate  (cytosol)
   Genes: WP_087377086.1

4. N-Acetyl-D-galactosamine 6-phosphate amidohydrolase, EC 3.5.1.25
   N-Acetyl-D-galactosamine 6-phosphate + H2O ⇌ D-Galactosamine 6-phosphate + Acetate  (cytosol)
   Genes: WP_087376985.1

5. a-galactosidase (stachyose), EC 3.2.1.22
   Stachyose + H2O → Galactose + Melitose  (cytosol)
   Genes: WP_242968460.1 or WP_204245195.1 or WP_087379849.1

6. melibiose galactohydrolase, EC 3.2.1.22
   Melibiose + H2O ⇌ D-Glucose + Galactose  (cytosol)
   Genes: WP_242968460.1 or WP_204245195.1 or WP_087379849.1

7. ATP:D-galactose 1-phosphotransferase, EC 2.7.1.6
   ATP + Galactose → ADP + H+ + D-Galactose 1-phosphate  (cytosol)
   Genes: WP_087377048.1

8. UTP:alpha-D-galactose-1-phosphate uridylyltransferase, EC 2.7.7.10
   D-Galactose 1-phosphate + UTP → PPi + UDP-galactose  (cytosol)
   Genes: WP_087377086.1

9. Raffinose galactohydrolase, EC 3.2.1.22
   Melitose + H2O → Sucrose + Galactose  (cytosol)
   Genes: WP_242968460.1 or WP_204245195.1 or WP_087379849.1

10. sucrose glucohydrolase, EC 3.2.1.10, 3.2.1.20, 3.2.1.48
   Sucrose + H2O → D-Glucose + D-Fructose  (cytosol)
   Genes: WP_143256348.1 or WP_087376275.1

11. Raffinose fructohydrolase, EC 3.2.1.26
   H2O + Melitose → D-Fructose + Melibiose  (cytosol)
   Genes: WP_275532177.1

12. rxn03838, EC 3.2.1.22
   Manninotriose + H2O → Galactose + Melibiose  (cytosol)
   Genes: WP_242968460.1 or WP_204245195.1 or WP_087379849.1

Genes: WP_087376240.1, WP_087376475.1, WP_087377010.1, WP_143256348.1, WP_087376275.1, WP_242968460.1, WP_204245195.1, WP_087379849.1, WP_087377086.1, WP_087376985.1, WP_275532177.1, WP_087377048.1